Glycosaminoglycan degradation in Frankia sp. (strain CcI3)
Subsystem of Path2Models BMID000000141196, a genome-scale metabolic model of Frankia sp. (strain CcI3). It holds 2 reactions and 1 gene.
The model assigns no subsystems; reactions are grouped by the KEGG pathway of their KEGG reaction, so a group may be only a fragment of its pathway. Arrows are two-way because the pipeline did not curate directions.

1. N-acetyl-D-glucosamine-6-sulfate 6-sulfohydrolase, EC 3.1.6.14
   H2O + MNXM7904 ⇌ sulfate + MNXM9280  (intracellular)
   Genes: Francci3_2189

2. N-acetyl-D-glucosamine-6-sulfate 6-sulfohydrolase, EC 3.1.6.14
   H2O + MNXM9322 ⇌ MNXM13374 + sulfate  (intracellular)
   Genes: Francci3_2189